GCA_900537995.1 (dienerlab/2026_strain_course): pyruvate fermentation to hexanol (engineered)
Organism: an organism or community that the file does not name
53 reactions and 3 genes.

- CoA + 3-Oxoadipyl-CoA => Acetyl-CoA + Succinyl-CoA in the cytosol. Succinyl-CoA:acetyl-CoA C-acyltransferase (EC 2.3.1.16, 2.3.1.9), encoded by LR027880_1_613.
- 2 Acetyl-CoA <=> CoA + Acetoacetyl-CoA in the cytosol. Acetyl-CoA:acetyl-CoA C-acetyltransferase (EC 2.3.1.16, 2.3.1.9), encoded by LR027880_1_613.
- NAD + (S)-3-Hydroxybutyryl-CoA <=> H+ + NADH + Acetoacetyl-CoA in the cytosol. (S)-3-Hydroxybutanoyl-CoA:NAD+ oxidoreductase (EC 1.1.1.35), encoded by LR027880_1_614.
- Acetyl-CoA + Propionyl-CoA <=> CoA + 2-Methylacetoacetyl-CoA in the cytosol. acetyl-CoA:propanoyl-CoA 2-C-acetyltransferase (EC 2.3.1.16, 2.3.1.9), encoded by LR027880_1_613.
- Acetyl-CoA + Butyryl-CoA <=> CoA + 3-Oxohexanoyl-CoA in the cytosol. butanoyl-CoA:acetyl-CoA C-butanoyltransferase (EC 2.3.1.16, 2.3.1.9), encoded by LR027880_1_613.
- NAD + (S)-Hydroxyhexanoyl-CoA <=> H+ + NADH + 3-Oxohexanoyl-CoA in the cytosol. (S)-Hydroxyhexanoyl-CoA:NAD+ oxidoreductase (EC 1.1.1.35), encoded by LR027880_1_614.
- Acetyl-CoA + Octanoyl-CoA <=> CoA + 3-Oxodecanoyl-CoA in the cytosol. Octanoyl-CoA:acetyl-CoA C-acyltransferase (EC 2.3.1.16, 2.3.1.9), encoded by LR027880_1_613.
- NAD + (S)-Hydroxydecanoyl-CoA <=> H+ + NADH + 3-Oxodecanoyl-CoA in the cytosol. (S)-Hydroxydecanoyl-CoA:NAD+ oxidoreductase (EC 1.1.1.35), encoded by LR027880_1_614.
- Acetyl-CoA + Myristoyl-CoA <=> CoA + 3-Oxopalmitoyl-CoA in the cytosol. myristoyl-CoA:acetylCoA C-myristoyltransferase (EC 2.3.1.16, 2.3.1.9), encoded by LR027880_1_613.
- NAD + (S)-3-Hydroxyhexadecanoyl-CoA <=> H+ + NADH + 3-Oxopalmitoyl-CoA in the cytosol. (S)-3-Hydroxyhexadecanoyl-CoA:NAD+ oxidoreductase (EC 1.1.1.35), encoded by LR027880_1_614.
- Acetyl-CoA + Decanoyl-CoA <=> CoA + 3-Oxododecanoyl-CoA in the cytosol. Decanoyl-CoA:acetyl-CoA C-acyltransferase (EC 2.3.1.16, 2.3.1.9), encoded by LR027880_1_613.
- NAD + (S)-3-Hydroxydodecanoyl-CoA <=> H+ + NADH + 3-Oxododecanoyl-CoA in the cytosol. (S)-3-Hydroxydodecanoyl-CoA:NAD+ oxidoreductase (EC 1.1.1.35), encoded by LR027880_1_614.
- Acetyl-CoA + Hexanoyl-CoA <=> CoA + 3-Oxooctanoyl-CoA in the cytosol. Hexanoyl-CoA:acetyl-CoA C-acyltransferase (EC 2.3.1.16, 2.3.1.9), encoded by LR027880_1_613.
- NAD + (S)-Hydroxyoctanoyl-CoA <=> H+ + NADH + 3-Oxooctanoyl-CoA in the cytosol. (S)-Hydroxyoctanoyl-CoA:NAD+ oxidoreductase (EC 1.1.1.35), encoded by LR027880_1_614.
- CoA + Benzoyl acetyl-CoA <=> H+ + Acetyl-CoA + Benzoyl-CoA in the cytosol. rxn03796 (EC 2.3.1.16, 2.3.1.9), encoded by LR027880_1_613.
- Acetyl-CoA + Acyl-CoA <=> CoA + 3-Oxoacyl-CoA in the cytosol. Acyl-CoA:acetyl-CoA C-acyltransferase (EC 2.3.1.16, 2.3.1.9), encoded by LR027880_1_613.
- NAD + (S)-3-Hydroxyacyl-CoA <=> H+ + NADH + 3-Oxoacyl-CoA in the cytosol. (3S)-3-Hydroxyacyl-CoA:NAD+ oxidoreductase (EC 1.1.1.35), encoded by LR027880_1_614.
- H+ + CO2 + Acetyl-CoA + 2 Reducedferredoxin <=> Pyruvate + CoA + 2 Oxidizedferredoxin in the cytosol. pyruvate ferredoxin oxidoreductase (EC 1.2.7.1), no gene assigned.
- Acetyl-CoA + Lauroyl-CoA <=> CoA + 3-Oxotetradecanoyl-CoA in the cytosol. Lauroyl-CoA:acetyl-CoA C-acyltransferase (EC 2.3.1.16, 2.3.1.9), encoded by LR027880_1_613.
- H+ + NADH + 3-Oxotetradecanoyl-CoA => NAD + (S)-3-Hydroxytetradecanoyl-CoA in the cytosol. (S)-3-Hydroxytetradecanoyl-CoA:NAD+ oxidoreductase (EC 1.1.1.35), encoded by LR027880_1_614.
- (S)-3-Hydroxytetradecanoyl-CoA <=> H2O + (2E)-Tetradecenoyl-CoA in the cytosol. (S)-3-Hydroxytetradecanoyl-CoA hydro-lyase (EC 4.2.1.74), no gene assigned.
- Acetyl-CoA + OPC6-CoA <=> CoA + 3-Oxo-OPC8-CoA in the cytosol. rxn07681 (EC 2.3.1.16, 2.3.1.9), encoded by LR027880_1_613.
- NAD + 3-Hydroxy-OPC8-CoA <=> H+ + NADH + 3-Oxo-OPC8-CoA in the cytosol. rxn07680 (EC 1.1.1.35), encoded by LR027880_1_614.
- Acetyl-CoA + OPC4-CoA <=> CoA + 3-Oxo-OPC6-CoA in the cytosol. rxn07685 (EC 2.3.1.16, 2.3.1.9), encoded by LR027880_1_613.
- NAD + 3-Hydroxy-OPC6-CoA <=> H+ + NADH + 3-Oxo-OPC6-CoA in the cytosol. rxn07684 (EC 1.1.1.35), encoded by LR027880_1_614.
- Acetyl-CoA + (+)-7-Isojasmonic acid CoA <=> CoA + 3-Oxo-OPC4-CoA in the cytosol. rxn07689 (EC 2.3.1.16, 2.3.1.9), encoded by LR027880_1_613.
- NAD + 3-Hydroxy-OPC4-CoA <=> H+ + NADH + 3-Oxo-OPC4-CoA in the cytosol. rxn07688 (EC 1.1.1.35), encoded by LR027880_1_614.
- Acetyl-CoA + (4Z,7Z,10Z,13Z,16Z,19Z)-Docosahexaenoyl-CoA <=> CoA + (6Z,9Z,12Z,15Z,18Z,21Z)-3-Oxotetracosahexa-6,9,12,15,18,21-enoyl-CoA in the cytosol. rxn07727 (EC 2.3.1.16, 2.3.1.9), encoded by LR027880_1_613.
- Acetyl-CoA + (4Z,7Z,10Z,13Z,16Z)-Docosapentaenoyl-CoA <=> CoA + (6Z,9Z,12Z,15Z,18Z)-3-Oxotetracosapenta-6,9,12,15,18-enoyl-CoA in the cytosol. rxn07743 (EC 2.3.1.16, 2.3.1.9), encoded by LR027880_1_613.
- CoA + 7-Methyl-3-oxo-6-octenoyl-CoA <=> Acetyl-CoA + 5-Methylhex-4-enoyl-CoA in the cytosol. 7-methyl-3-oxo-6-octenoyl-CoA:acetyl-CoA C-acyltransferase (EC 2.3.1.16, 2.3.1.9), encoded by LR027880_1_613.
- CoA + 5-Methyl-3-oxo-4-hexenoyl-CoA <=> H+ + Acetyl-CoA + Dimethylacryloyl-CoA in the cytosol. 3-methylcrotonyl-CoA:acetyl-CoA C-acyltransferase (EC 2.3.1.16, 2.3.1.9), encoded by LR027880_1_613.
- (S)-3-Hydroxybutyryl-CoA <=> H2O + Crotonyl-CoA in the cytosol. (S)-3-Hydroxybutanoyl-CoA hydro-lyase (EC 4.2.1.55), encoded by LR027880_1_3159.
- (R)-3-Hydroxybutanoyl-CoA <=> H2O + Crotonyl-CoA in the cytosol. (3R)-3-Hydroxybutanoyl-CoA hydro-lyase (EC 4.2.1.55), encoded by LR027880_1_3159.
- H2O + H+ + Crotonyl-CoA <=> 3-Hydroxybutanoyl-CoA in the cytosol. rxn03874 (EC 4.2.1.55), encoded by LR027880_1_3159.
- (S)-3-Hydroxydodecanoyl-CoA <=> H2O + (2E)-Dodecenoyl-CoA in the cytosol. (S)-3-Hydroxydodecanoyl-CoA hydro-lyase (EC 4.2.1.74), no gene assigned.
- (S)-3-Hydroxyhexadecanoyl-CoA <=> H2O + (2E)-Hexadecenoyl-CoA in the cytosol. (S)-3-Hydroxyhexadecanoyl-CoA hydro-lyase (EC 4.2.1.74), no gene assigned.
- (S)-Hydroxydecanoyl-CoA <=> H2O + (2E)-Decenoyl-CoA in the cytosol. (S)-Hydroxydecanoyl-CoA hydro-lyase (EC 4.2.1.74), no gene assigned.
- (S)-Hydroxyoctanoyl-CoA <=> H2O + (2E)-Octenoyl-CoA in the cytosol. (S)-Hydroxyoctanoyl-CoA hydro-lyase (EC 4.2.1.74), no gene assigned.
- (S)-Hydroxyhexanoyl-CoA <=> H2O + (2E)-Hexenoyl-CoA in the cytosol. (S)-Hydroxyhexanoyl-CoA hydro-lyase (EC 4.2.1.74), no gene assigned.
- NAD + 3alpha,7alpha,24-Trihydroxy-5beta-cholestanoyl-CoA <=> H+ + NADH + 3alpha,7alpha-Dihydroxy-5beta-24-oxocholestanoyl-CoA in the cytosol. 3alpha,7alpha,24-trihydroxy-5beta-cholestanoyl-CoA:NAD+ oxidoreductase (EC 1.1.1.35), encoded by LR027880_1_614.
- CoA + 3alpha,7alpha-Dihydroxy-5beta-24-oxocholestanoyl-CoA => Propionyl-CoA + Chenodeoxyglycocholoyl-CoA in the cytosol. acetyl-CoA C-acyltransferase, putative / 3-ketoacyl-CoA thiolase, putative (EC 2.3.1.16, 2.3.1.9), encoded by LR027880_1_613.
- NAD + 3alpha,7alpha,12alpha,24-Tetrahydroxy-5beta-cholestanoyl-CoA <=> H+ + NADH + 3alpha,7alpha,12alpha-Trihydroxy-5beta-24-oxocholestanoyl-CoA in the cytosol. 3alpha,7alpha,12alpha,24-tetrahydroxy-5beta-cholestanoyl-CoA:NAD+ oxidoreductase (EC 1.1.1.35), encoded by LR027880_1_614.
- NAD + (24R,25R)-3alpha,7alpha,12alpha,24-Tetrahydroxy-5beta-cholestan-26- oyl-CoA <=> H+ + NADH + 3alpha,7alpha,12alpha-Trihydroxy-5beta-24-oxocholestanoyl-CoA in the cytosol. 3alpha,7alpha,12alpha,24-tetrahydroxy-5beta-cholestanoyl-CoA:NAD+ oxidoreductase (EC 1.1.1.35), encoded by LR027880_1_614.
- NAD + (Hydroxymethylphenyl)succinyl-CoA <=> H+ + NADH + Benzoylsuccinyl-CoA in the cytosol. (3S)-3-Hydroxyacyl-CoA:NAD+ oxidoreductase (EC 1.1.1.35), encoded by LR027880_1_614.
- H+ + NADH + 3-Oxoadipyl-CoA => NAD + (3S)-3-Hydroxyadipyl-CoA in the cytosol. (S)-3-hydroxyacyl-CoA:NAD+ oxidoreductase (EC 1.1.1.35), encoded by LR027880_1_614.
- (S)-3-Hydroxyacyl-CoA <=> H2O + trans-2-Enoyl-CoA in the cytosol. (3S)-3-Hydroxyacyl-CoA hydro-lyase (EC 4.2.1.74), no gene assigned.
- 3-Hydroxy-OPC8-CoA <=> H2O + trans-2-Enoyl-OPC8-CoA in the cytosol. rxn07679 (EC 4.2.1.74), no gene assigned.
- 3-Hydroxy-OPC6-CoA <=> H2O + trans-2-Enoyl-OPC6-CoA in the cytosol. rxn07683 (EC 4.2.1.74), no gene assigned.
- 3-Hydroxy-OPC4-CoA <=> H2O + trans-2-Enoyl-OPC4-CoA in the cytosol. rxn07687 (EC 4.2.1.74), no gene assigned.
- NAD + 3-Hydroxy-5-methylhex-4-enoyl-CoA <=> H+ + NADH + 5-Methyl-3-oxo-4-hexenoyl-CoA in the cytosol. 3-hydroxy-5-methylhex-4-enoyl-CoA:NAD+ oxidoreductase (EC 1.1.1.35), encoded by LR027880_1_614.
- NAD + (S)-3-Hydroxyoctadecanoyl-CoA => H+ + NADH + 3-Oxostearoyl-CoA in the cytosol. 3-hydroxyacyl-CoA dehydrogenase (3-oxooctadecanoyl-CoA) (EC 1.1.1.35), encoded by LR027880_1_614.
- CoA + 3-Oxostearoyl-CoA => H+ + Acetyl-CoA + Palmitoyl-CoA in the cytosol. 3-ketoacyl-CoA thiolase (EC 2.3.1.16, 2.3.1.9), encoded by LR027880_1_613.
- NAD + (2R)-3-hydroxy-2-methylpropanoate <=> H+ + NADH + (2S)-2-methyl-3-oxopropanoate in the cytosol. 3-Hydroxy-2-methylpropanoate:NAD+ oxidoreductase (EC 1.1.1.35), encoded by LR027880_1_614.